NT5040 (franciscozorrilla/melanie_screen_GEMs): Membrane Metabolism
Organism: an organism or community that the file does not name
9 reactions.
The model file names no subsystems; reactions are grouped by the subsystem or pathway that their identifiers have in BiGG, VMH, KEGG or MetaCyc, so a group may be only a fragment of its pathway.

1. FASm220
   3 H+ + (S)-Methylmalonyl-CoA + 2 NADPH + Arachidic acid => CO2 + CoA + H2O + 2 NADP+ + Methyl behenic acid  (cytosol)

2. FASm240
   3 H+ + (S)-Methylmalonyl-CoA + 2 NADPH + Methyl behenic acid => CO2 + CoA + H2O + 2 NADP+ + Dimethyl lignoceric acid  (cytosol)

3. FASm260
   3 H+ + (S)-Methylmalonyl-CoA + 2 NADPH + Dimethyl lignoceric acid => CO2 + CoA + H2O + 2 NADP+ + Tri-methyl hexacosanoate  (cytosol)

4. FASm280
   3 H+ + (S)-Methylmalonyl-CoA + 2 NADPH + Tri-methyl hexacosanoate => CO2 + CoA + H2O + 2 NADP+ + Tetra-methyl octacosanoate  (cytosol)

5. PDIMAS
   2 H+ + 2 Tetra-methyl octacosanoate + Phthiocerol A => 2 H2O + Phthiocerol dimycocerosate A (Mtb)  (cytosol)

6. PREPTHS
   14 H+ + 2 Malonyl-CoA + 2 (S)-Methylmalonyl-CoA + 10 NADPH + Eicosanoyl-ACP (n-C20:0) => 2 CO2 + 4 CoA + 5 H2O + 10 NADP+ + Phthiocerol precursor bound ACP  (cytosol)

7. PREPHACPH
   H2O + Phthiocerol precursor bound ACP => Acyl carrier protein + H+ + Phthiocerol precursor  (cytosol)

8. PHTHDLS
   H+ + Phthiocerol precursor => CO2 + Phthiodolone  (cytosol)

9. PHTHS
   S-Adenosyl-L-methionine + NADPH + Phthiodolone => S-Adenosyl-L-homocysteine + NADP+ + Phthiocerol A  (cytosol)